One subsystem of GCA_029023865.1 (dienerlab/2026_strain_course), a genome-scale metabolic model of an organism or community that the file does not name: 9 reactions and 7 genes.

1. L-serine ammonia-lyase, EC 4.3.1.19
   L-Serine → Pyruvate + NH3  (cytosol)
   Genes: CP118969_1_1704 and CP118969_1_1705

2. ATP:acetate phosphotransferase, EC 2.7.2.1
   ATP + Acetate ⇌ ADP + Acetylphosphate  (cytosol)
   Genes: CP118969_1_2249 or CP118969_1_2250

3. L-threonine ammonia-lyase (2-oxobutanoate-forming), EC 4.3.1.19
   L-Threonine → NH3 + 2-Oxobutyrate  (cytosol)
   Genes: CP118969_1_1225

4. propanoyl-CoA:formate C-propanoyltransferase, EC 2.3.1.54
   CoA + 2-Oxobutyrate → Formate + Propionyl-CoA  (cytosol)
   Genes: CP118969_1_1862

5. propanoyl-CoA:phosphate propanoyltransferase, EC 2.3.1.222
   Phosphate + Propionyl-CoA ⇌ CoA + Propionyl phosphate  (cytosol)
   Genes: CP118969_1_762

6. ATP:propanoate phosphotransferase, EC 2.7.2.15, 2.7.2.1
   ATP + Propionate ⇌ ADP + Propionyl phosphate  (cytosol)
   Genes: CP118969_1_2249 or CP118969_1_2250

7. ATP:butanoate 1-phosphotransferase, EC 2.7.2.7, 2.7.2.1, 2.7.2.15, 2.7.2.14
   ATP + Butyrate ⇌ ADP + Butanoylphosphate  (cytosol)

8. ATP:branched-chain-fatty-acid 1-phosphotransferase, EC 2.7.2.7, 2.7.2.1, 2.7.2.15, 2.7.2.14
   H+ + ATP + Isobutyrate ⇌ ADP + 2-Methylpropionyl phosphate  (cytosol)

9. 2-iminopropanoate deaminase, EC 3.5.99.10
   H2O + 2-iminiopropanoate → Pyruvate + NH3  (cytosol)

Genes: CP118969_1_1704, CP118969_1_1705, CP118969_1_2249, CP118969_1_2250, CP118969_1_762, CP118969_1_1225, CP118969_1_1862

Subsystem: L-threonine degradation I